Lysine degradation in an organism or community that the file does not name
Subsystem of Pseudomonas_E_iridis_S13_bc10__testmultiplegenomes_RAST_fbamodel_SEED_model (TheMEMOLab/SalmonMicrobialGenomeAtlas_SMGA), a genome-scale metabolic model of an organism or community that the file does not name. It holds 8 reactions and 7 genes.
The model file names no subsystems; reactions are grouped by the subsystem or pathway that their identifiers have in BiGG, VMH, KEGG or MetaCyc, so a group may be only a fragment of its pathway.

1. L lysine carboxy lyase cadaverine forming (rxn00322_c0), EC 4.1.1.18
   L-Lysine + H+ → CO2 + Cadaverine  (cytosol_0)
   Genes: Pseudomonas_E_iridis_S13_bc10__testmultiplegenomes.RAST.CDS.2024

2. L-lysine,NADPH:oxygen oxidoreductase (6-hydroxylating) (rxn00311_c0), EC 1.14.13.59
   NADPH + O2 + L-Lysine → H2O + NADP + N6-Hydroxy-L-lysine  (cytosol_0)
   Genes: Pseudomonas_E_iridis_S13_bc10__testmultiplegenomes.RAST.CDS.2565

3. Acetyl-CoA:N6-hydroxy-L-lysine 6-acetyltransferase (rxn02266_c0), EC 2.3.1.102
   Acetyl-CoA + N6-Hydroxy-L-lysine → CoA + N6-Acetyl-N6-hydroxylysine  (cytosol_0)
   Genes: Pseudomonas_E_iridis_S13_bc10__testmultiplegenomes.RAST.CDS.561

4. 6-Amino-2-oxohexanoate cyclation (rxn02916_c0)
   2-Oxo-6-aminocaproate → H2O + H+ + delta1-Piperideine-2-carboxylate  (cytosol_0)
   Genes: unknown gene

5. L-Pipecolate:oxygen 1,6-oxidoreductase (rxn01580_c0), EC 1.5.3.7
   O2 + L-Pipecolate → H2O2 + H+ + delta1-Piperideine-6-L-carboxylate  (cytosol_0)
   Genes: Pseudomonas_E_iridis_S13_bc10__testmultiplegenomes.RAST.CDS.3899

6. L-Lysine:oxygen 2-oxidoreductase (decarboxylating) (rxn00312_c0), EC 1.13.12.2
   O2 + L-Lysine → H2O + CO2 + 5-Aminopentanamide  (cytosol_0)
   Genes: Pseudomonas_E_iridis_S13_bc10__testmultiplegenomes.RAST.CDS.5081

7. 5-Aminopentanamide amidohydrolase (rxn01630_c0), EC 3.5.1.30
   H2O + 5-Aminopentanamide → NH3 + 5-Aminopentanoate  (cytosol_0)
   Genes: Pseudomonas_E_iridis_S13_bc10__testmultiplegenomes.RAST.CDS.5080

8. 5-Aminopentanoate:2-oxoglutarate aminotransferase (rxn01631_c0), EC 2.6.1.48
   2-Oxoglutarate + 5-Aminopentanoate ⇌ L-Glutamate + 5-Oxopentanoate  (cytosol_0)
   Genes: Pseudomonas_E_iridis_S13_bc10__testmultiplegenomes.RAST.CDS.4278

Genes: Pseudomonas_E_iridis_S13_bc10__testmultiplegenomes.RAST.CDS.2024, Pseudomonas_E_iridis_S13_bc10__testmultiplegenomes.RAST.CDS.2565, Pseudomonas_E_iridis_S13_bc10__testmultiplegenomes.RAST.CDS.3899, Pseudomonas_E_iridis_S13_bc10__testmultiplegenomes.RAST.CDS.561, Pseudomonas_E_iridis_S13_bc10__testmultiplegenomes.RAST.CDS.4278, Pseudomonas_E_iridis_S13_bc10__testmultiplegenomes.RAST.CDS.5081, Pseudomonas_E_iridis_S13_bc10__testmultiplegenomes.RAST.CDS.5080